One subsystem of 548476.3 (emmamglass/ProbioticsAndWomensHealth), a genome-scale metabolic model of Corynebacterium aurimucosum ATCC 700975: 3 reactions and 3 genes.
The model file names no subsystems; reactions are grouped by the subsystem or pathway that their identifiers have in BiGG, VMH, KEGG or MetaCyc, so a group may be only a fragment of its pathway.
The model names genes by KEGG entries, such as bacc:BRDCF_p905. These are probably homologs, not this organism's own genes.

1. Udp-2,3-Bis(3-Hydroxytetradecanoyl)Glucosamine:2,3-Bis-(3-Hydroxytetradecanoyl)-Alpha-D-Glucosaminyl-1-Phosphate 2,3-Bis(3-Hydroxytetradecanoyl)-Glucosaminyltransferase, EC 2.4.1.182
   UDP-2,3-bis(3-hydroxytetradecanoyl)glucosamine + Lipid X <=> Lipid A disaccharide + UDP  (cytosol)
   Genes: bacc:BRDCF_p905

2. Lipid-A 4'-Kinase, EC 2.7.1.130
   ATP + Lipid A disaccharide <=> Lipid IV(A) + ADP + H+  (cytosol)
   Genes: nst:Nstercoris_02039

3. LAUROYLACYLTRAN-RXN, EC 2.3.1.-, 2.3.1.241
   kdo2-lipid iva + Dodecanoyl-ACP <=> Lauroyl-KDO2-lipid IV(A) + ACP  (cytosol)
   Genes: sri:SELR_26000

Subsystem: Lipopolysaccharide biosynthesis